A KEGG organism pathway
Organism: Cupriavidus sp. EM10 (Prokaryotes > Bacteria > Betaproteobacteria > Cupriavidus)
The steps and any description are KEGG's general ones. This genome's genes are matched to them by orthology.
Only part of this genome's gene assignments is listed here.

Reactions
- Pyruvate + L-Aspartate 4-semialdehyde => (2S,4S)-4-Hydroxy-2,3,4,5-tetrahydrodipicolinate. L-Aspartate 4-semialdehyde + Pyruvate <=> (2S,4S)-4-Hydroxy-2,3,4,5-tetrahydrodipicolinate + H2O (R10147, EC 4.3.3.7). Catalysed by 4-hydroxy-tetrahydrodipicolinate synthase: dapA (KLP38_05130), dapA (KLP38_14200).
- (2S,4S)-4-Hydroxy-2,3,4,5-tetrahydrodipicolinate => 2,3,4,5-Tetrahydrodipicolinate. 2,3,4,5-Tetrahydrodipicolinate + NAD+ + H2O <=> (2S,4S)-4-Hydroxy-2,3,4,5-tetrahydrodipicolinate + NADH + H+ (R04198, EC 1.17.1.8). Catalysed by 4-hydroxy-tetrahydrodipicolinate reductase: dapB (KLP38_14270), dapB (KLP38_15185).
- (2S,4S)-4-Hydroxy-2,3,4,5-tetrahydrodipicolinate => 2,3,4,5-Tetrahydrodipicolinate. 2,3,4,5-Tetrahydrodipicolinate + NADP+ + H2O <=> (2S,4S)-4-Hydroxy-2,3,4,5-tetrahydrodipicolinate + NADPH + H+ (R04199, EC 1.17.1.8). Catalysed by 4-hydroxy-tetrahydrodipicolinate reductase: dapB.

Other genes on the map
- asd (KLP38_11495): aspartate-semialdehyde dehydrogenase [K00133; EC 1.2.1.11]

This pathway is Monobactam biosynthesis - Cupriavidus sp. EM10.
KEGG pathway cupe00261
Class: Metabolism > Biosynthesis of other secondary metabolites
